Lactobacillus sp. HMSC073D04 (Tjmoutinho/Lactobacillus): Methane metabolism
Organism: Lactobacillus sp. HMSC073D04
4 reactions and 8 genes.
The model file names no subsystems; reactions are grouped by the subsystem or pathway that their identifiers have in BiGG, VMH, KEGG or MetaCyc, so a group may be only a fragment of its pathway.

1. D-arabino-hex-3-ulose-6-phosphate isomerase (rxn03644_c), EC 5.3.1.27
   D-arabino-6-Phospho-hex-3-ulose <=> D-fructose-6-phosphate  (cytosol)
   Genes: 1739528_._3_._peg_._379

2. ATP:D-fructose-6-phosphate 1-phosphotransferase (rxn00545_c), EC 2.7.1.11
   ATP + D-fructose-6-phosphate <=> ADP + H+ + D-fructose-1,6-bisphosphate  (cytosol)
   Genes: 1739528_._3_._peg_._2596 or 1739528_._3_._peg_._2447

3. D-Fructose-1,6-bisphosphate 1-phosphohydrolase (rxn00549_c), EC 3.1.3.11
   H2O + D-fructose-1,6-bisphosphate => Phosphate + D-fructose-6-phosphate  (cytosol)
   Genes: 1739528_._3_._peg_._1252 or 1739528_._3_._peg_._2448

4. D-fructose-1,6-bisphosphate D-glyceraldehyde-3-phosphate-lyase (glycerone-phosphate-forming) (rxn00786_c), EC 4.1.2.13
   D-fructose-1,6-bisphosphate <=> Glycerone-phosphate + Glyceraldehyde3-phosphate  (cytosol)
   Genes: 1739528_._3_._peg_._172 or 1739528_._3_._peg_._2250 or 1739528_._3_._peg_._436